Glycolysis / Gluconeogenesis - Xanthomonas hortorum
KEGG pathway xhr00010
Organism: Xanthomonas hortorum (Prokaryotes > Bacteria > other Gammaproteobacteria > Xanthomonas)
Derived from the reference map by orthology, which does not show that the pathway is active here.
Class: Metabolism > Carbohydrate metabolism

## Glycolysis (Embden-Meyerhof pathway), glucose => pyruvate (module M00001, complete in this genome)
1) alpha-D-Glucose => alpha-D-Glucose 6-phosphate. ATP + alpha-D-Glucose <=> ADP + alpha-D-Glucose 6-phosphate (R01786, EC 2.7.1.2). Catalysed by glucokinase: XJ27_04760, XJ27_21520, XJ27_21835.
2) alpha-D-Glucose 6-phosphate <=> D-Fructose 6-phosphate (R13199, EC 5.3.1.9). Catalysed by glucose-6-phosphate isomerase: XJ27_02350.
3) D-Fructose 6-phosphate => D-Fructose 1,6-bisphosphate. ATP + D-Fructose 6-phosphate <=> ADP + D-Fructose 1,6-bisphosphate (R00756, EC 2.7.1.11). Catalysed by ATP-dependent phosphofructokinase / diphosphate-dependent phosphofructokinase: XJ27_20205.
4) D-Fructose 1,6-bisphosphate <=> Glycerone phosphate + D-Glyceraldehyde 3-phosphate (R01068, EC 4.1.2.13). Catalysed by fructose-bisphosphate aldolase, class I: XJ27_20670.
5) Glycerone phosphate <=> D-Glyceraldehyde 3-phosphate. D-Glyceraldehyde 3-phosphate <=> Glycerone phosphate (R01015, EC 5.3.1.1). Catalysed by triosephosphate isomerase (TIM): XJ27_07170.
6) D-Glyceraldehyde 3-phosphate <=> 3-Phospho-D-glyceroyl phosphate. D-Glyceraldehyde 3-phosphate + Orthophosphate + NAD+ <=> 3-Phospho-D-glyceroyl phosphate + NADH + H+ (R01061, EC 1.2.1.12). Catalysed by glyceraldehyde 3-phosphate dehydrogenase (phosphorylating): XJ27_20635.
7) 3-Phospho-D-glyceroyl phosphate <=> 3-Phospho-D-glycerate. ATP + 3-Phospho-D-glycerate <=> ADP + 3-Phospho-D-glyceroyl phosphate (R01512, EC 2.7.2.3). Catalysed by phosphoglycerate kinase: XJ27_20655.
8) 3-Phospho-D-glycerate <=> 2-Phospho-D-glycerate. 2-Phospho-D-glycerate <=> 3-Phospho-D-glycerate (R01518, EC 5.4.2.11). Catalysed by 2,3-bisphosphoglycerate-dependent phosphoglycerate mutase: gpmA (XJ27_00400).
9) 2-Phospho-D-glycerate <=> Phosphoenolpyruvate. 2-Phospho-D-glycerate <=> Phosphoenolpyruvate + H2O (R00658, EC 4.2.1.11). Catalysed by enolase 1/2/3: XJ27_02005.
10) Phosphoenolpyruvate => Pyruvate. ATP + Pyruvate <=> ADP + Phosphoenolpyruvate (R00200, EC 2.7.1.40). Catalysed by pyruvate kinase: XJ27_20665.

## Pyruvate oxidation, pyruvate => acetyl-CoA (module M00307, complete in this genome)
1) Pyruvate + Thiamin diphosphate => 2-(alpha-Hydroxyethyl)thiamine diphosphate. Pyruvate + Thiamin diphosphate <=> 2-(alpha-Hydroxyethyl)thiamine diphosphate + CO2 (R00014, EC 1.2.4.1). Catalysed by pyruvate dehydrogenase E1 component: XJ27_18860.
2) 2-(alpha-Hydroxyethyl)thiamine diphosphate + Enzyme N6-(lipoyl)lysine <=> [Dihydrolipoyllysine-residue acetyltransferase] S-acetyldihydrolipoyllysine + Thiamin diphosphate (R03270, EC 1.2.4.1). Catalysed by pyruvate dehydrogenase E1 component: XJ27_18860.
3) [Dihydrolipoyllysine-residue acetyltransferase] S-acetyldihydrolipoyllysine <=> Acetyl-CoA + Enzyme N6-(dihydrolipoyl)lysine. Acetyl-CoA + Enzyme N6-(dihydrolipoyl)lysine <=> CoA + [Dihydrolipoyllysine-residue acetyltransferase] S-acetyldihydrolipoyllysine (R02569, EC 2.3.1.12). Catalysed by pyruvate dehydrogenase E2 component (dihydrolipoyllysine-residue acetyltransferase): XJ27_12390.
Alternative to steps 1-3: Pyruvate => Acetyl-CoA. Pyruvate + CoA + NAD+ <=> Acetyl-CoA + CO2 + NADH + H+ (R00209, EC 1.2.1.104). Catalysed by pyruvate dehydrogenase E1 component: XJ27_18860; dihydrolipoyl dehydrogenase: XJ27_00990, XJ27_12380; pyruvate dehydrogenase E2 component (dihydrolipoyllysine-residue acetyltransferase): XJ27_12390.
4) Enzyme N6-(dihydrolipoyl)lysine <=> Enzyme N6-(lipoyl)lysine. Enzyme N6-(dihydrolipoyl)lysine + NAD+ <=> Enzyme N6-(lipoyl)lysine + NADH + H+ (R07618, EC 1.8.1.4). Catalysed by dihydrolipoyl dehydrogenase: XJ27_00990, XJ27_12380.

## Further reactions
D-Fructose 1,6-bisphosphate => D-Fructose 6-phosphate. D-Fructose 1,6-bisphosphate + H2O <=> D-Fructose 6-phosphate + Orthophosphate (R00762, EC 3.1.3.11). Catalysed by fructose-1,6-bisphosphatase I: XJ27_16200.
alpha-D-Glucose <=> beta-D-Glucose (R01602, EC 5.1.3.3). Catalysed by aldose 1-epimerase: XJ27_08700.
beta-D-Glucose => beta-D-Glucose 6-phosphate. ATP + beta-D-Glucose <=> ADP + beta-D-Glucose 6-phosphate (R01600, EC 2.7.1.2). Catalysed by glucokinase: XJ27_04760, XJ27_21520, XJ27_21835.
alpha-D-Glucose 6-phosphate <=> beta-D-Glucose 6-phosphate (R02739, EC 5.1.3.15, 5.3.1.9). Catalysed by glucose-6-phosphate 1-epimerase: XJ27_15100; glucose-6-phosphate isomerase: XJ27_02350.
alpha-D-Glucose 6-phosphate <=> beta-D-Fructose 6-phosphate (R02740, EC 5.3.1.9). Catalysed by glucose-6-phosphate isomerase: XJ27_02350.
D-Fructose 6-phosphate <=> D-Fructose 1,6-bisphosphate. Diphosphate + D-Fructose 6-phosphate <=> Orthophosphate + D-Fructose 1,6-bisphosphate (R00764, EC 2.7.1.90). Catalysed by ATP-dependent phosphofructokinase / diphosphate-dependent phosphofructokinase: XJ27_20205.
Pyruvate <=> Phosphoenolpyruvate. ATP + Pyruvate + H2O <=> AMP + Phosphoenolpyruvate + Orthophosphate (R00199, EC 2.7.9.2). Catalysed by pyruvate, water dikinase: XJ27_04940.
Acetate => Acetyl-CoA. ATP + Acetate + CoA <=> AMP + Diphosphate + Acetyl-CoA (R00235, EC 6.2.1.1). Catalysed by acetyl-CoA synthetase: XJ27_14595.
Acetaldehyde <=> Acetate. Acetaldehyde + NAD+ + H2O <=> Acetate + NADH + H+ (R00710, EC 1.2.1.3). Catalysed by aldehyde dehydrogenase (NAD+): XJ27_10985.
Acetaldehyde <=> Acetate. Acetaldehyde + NADP+ + H2O <=> Acetate + NADPH + H+ (R00711, EC 1.2.1.-). Catalysed by aldehyde dehydrogenase: XJ27_16230.
Ethanol <=> Acetaldehyde. Ethanol + NADP+ <=> Acetaldehyde + NADPH + H+ (R00746, EC 1.1.1.2). Catalysed by alcohol dehydrogenase (NADP+): XJ27_15760.
Ethanol <=> Acetaldehyde. Ethanol + NAD+ <=> Acetaldehyde + NADH + H+ (R00754, EC 1.1.1.1). Catalysed by S-(hydroxymethyl)glutathione dehydrogenase / alcohol dehydrogenase: XJ27_19380, XJ27_19780; alcohol dehydrogenase, propanol-preferring: XJ27_16235.
D-Glucose 1-phosphate => alpha-D-Glucose. D-Glucose 1-phosphate + H2O <=> alpha-D-Glucose + Orthophosphate (R00947, EC 3.1.3.10). Catalysed by glucose-1-phosphatase: XJ27_20265.
D-Glucose 1-phosphate <=> alpha-D-Glucose 6-phosphate (R00959, EC 5.4.2.2). Catalysed by phosphomannomutase / phosphoglucomutase: XJ27_11985, XJ27_13590.
Salicin 6-phosphate => beta-D-Glucose 6-phosphate. Salicin 6-phosphate + H2O <=> Salicyl alcohol + beta-D-Glucose 6-phosphate (R05134, EC 3.2.1.86). Catalysed by 6-phospho-beta-glucosidase: XJ27_21765.
Arbutin 6-phosphate => beta-D-Glucose 6-phosphate. Arbutin 6-phosphate + H2O <=> Hydroquinone + beta-D-Glucose 6-phosphate (R05133, EC 3.2.1.86). Catalysed by 6-phospho-beta-glucosidase: XJ27_21765.

## Modules complete in this genome
Glycolysis, core module involving three-carbon compounds (M00002)
Glycolysis (Embden-Meyerhof pathway), glucose => pyruvate (M00001)
Pyruvate oxidation, pyruvate => acetyl-CoA (M00307)
